Pentose phosphate pathway in Lacticaseibacillus casei UW1
Subsystem of Lactobacillus casei UW1 (Tjmoutinho/Lactobacillus), a genome-scale metabolic model of Lacticaseibacillus casei UW1. It holds 17 reactions and 21 genes.
The model file names no subsystems; reactions are grouped by the subsystem or pathway that their identifiers have in BiGG, VMH, KEGG or MetaCyc, so a group may be only a fragment of its pathway.

- NAD + beta-D-Glucose <-> NADH + H+ + Gluconolactone in the cytosol. beta-D-Glucose:NAD+ 1-oxoreductase (EC 1.1.1.118, 1.1.1.47), encoded by 1051660_._3_._peg_._2221 or 1051660_._3_._peg_._2221.
- NADP + beta-D-Glucose <-> NADPH + H+ + Gluconolactone in the cytosol. beta-D-Glucose:NADP+ 1-oxoreductase (EC 1.1.1.119, 1.1.1.47), encoded by 1051660_._3_._peg_._2221 or 1051660_._3_._peg_._2221.
- ATP + D-Ribose <-> ADP + H+ + ribose-5-phosphate in the cytosol. ATP:D-ribose 5-phosphotransferase (EC 2.7.1.15), encoded by 1051660_._3_._peg_._305.
- ATP + ribose-5-phosphate <-> AMP + H+ + PRPP in the cytosol. ATP:D-ribose-5-phosphate diphosphotransferase (EC 2.7.6.1), encoded by 1051660_._3_._peg_._2586 or 1051660_._3_._peg_._2853.
- Ribose 1-phosphate <-> ribose-5-phosphate in the cytosol. D-Ribose 1,5-phosphomutase (EC 5.4.2.2, 5.4.2.7), encoded by (1051660_._3_._peg_._256 or 1051660_._3_._peg_._257) or 1051660_._3_._peg_._968.
- ATP + 2-keto-3-deoxygluconate <-> ADP + H+ + 2-Keto-3-deoxy-6-phosphogluconate in the cytosol. ATP:2-dehydro-3-deoxy-D-gluconate 6-phosphotransferase (EC 2.7.1.178, 2.7.1.45), encoded by 1051660_._3_._peg_._295 or 1051660_._3_._peg_._649.
- ATP + Glycerate <-> ADP + H+ + 2-Phospho-D-glycerate in the cytosol. ATP:(R)-glycerate 2-phosphotransferase (EC 2.7.1.-, 2.7.1.165, 2.7.1.31), encoded by 1051660_._3_._peg_._561.
- deoxyribose-1-phosphate <-> deoxyribose-5-phosphate in the cytosol. 2-Deoxy-D-ribose 1-phosphate 1,5-phosphomutase (EC 5.4.2.7), encoded by 1051660_._3_._peg_._256 or 1051660_._3_._peg_._257.
- deoxyribose-5-phosphate <-> Acetaldehyde + Glyceraldehyde3-phosphate in the cytosol. 2-deoxy-D-ribose-5-phosphate acetaldehyde-lyase (D-glyceraldehyde-3-phosphate-forming) (EC 4.1.2.4), encoded by 1051660_._3_._peg_._255 or 1051660_._3_._peg_._2893.
- Glyceraldehyde3-phosphate + Sedoheptulose7-phosphate <-> D-fructose-6-phosphate + D-Erythrose4-phosphate in the cytosol. sedoheptulose-7-phosphate:D-glyceraldehyde-3-phosphate glyceronetransferase (EC 2.2.1.2), encoded by 1051660_._3_._peg_._3007.
- ADP + H+ + deoxyribose-5-phosphate <-> ATP + Thyminose in the cytosol. Deoxyribokinase (EC 2.7.1.15), encoded by 1051660_._3_._peg_._305.
- ATP + GLCN <-> ADP + H+ + 6-Phospho-D-gluconate in the cytosol. ATP:D-Gluconate 6-phosphotransferase (EC 2.7.1.12), encoded by 1051660_._3_._peg_._220 or 1051660_._3_._peg_._220.
- NADP + 6-Phospho-D-gluconate -> NADPH + CO2 + D-Ribulose5-phosphate in the cytosol. 6-Phospho-D-gluconate:NADP+ 2-oxidoreductase (decarboxylating) (EC 1.1.1.351, 1.1.1.44), encoded by 1051660_._3_._peg_._1730 or 1051660_._3_._peg_._219.
- D-Ribulose5-phosphate <-> D-Xylulose5-phosphate in the cytosol. D-Ribulose-5-phosphate 3-epimerase (EC 5.1.3.1), encoded by 1051660_._3_._peg_._1653 or 1051660_._3_._peg_._2087.
- Phosphate + D-Xylulose5-phosphate -> H2O + Glyceraldehyde3-phosphate + Acetylphosphate in the cytosol. D-Xylulose 5-phosphate D-glyceraldehyde-3-phosphate-lyase (adding phosphate; acetyl-phosphate-forming) (EC 4.1.2.22, 4.1.2.9), encoded by 1051660_._3_._peg_._156.
- NADP + beta-D-Glucose 6-phosphate <-> NADPH + H+ + 6-phospho-D-glucono-1-5-lactone in the cytosol. beta-D-Glucose-6-phosphate:NADP+ 1-oxoreductase (EC 1.1.1.49), encoded by 1051660_._3_._peg_._741.
- H2O + 6-phospho-D-glucono-1-5-lactone -> H+ + 6-Phospho-D-gluconate in the cytosol. 6-Phospho-D-glucono-1,5-lactone lactonohydrolase (EC 3.1.1.31), encoded by 1051660_._3_._peg_._885.

Genes: 1051660_._3_._peg_._2221, 1051660_._3_._peg_._305, 1051660_._3_._peg_._295, 1051660_._3_._peg_._649, 1051660_._3_._peg_._1653, 1051660_._3_._peg_._2087, 1051660_._3_._peg_._561, 1051660_._3_._peg_._885, 1051660_._3_._peg_._3007, 1051660_._3_._peg_._256, 1051660_._3_._peg_._257, 1051660_._3_._peg_._255, 1051660_._3_._peg_._2893, 1051660_._3_._peg_._2586, 1051660_._3_._peg_._2853, 1051660_._3_._peg_._1730, 1051660_._3_._peg_._219, 1051660_._3_._peg_._156, 1051660_._3_._peg_._220, 1051660_._3_._peg_._741, 1051660_._3_._peg_._968